Propanoate metabolism in Neisseria cinerea
Subsystem of 483.11 (emmamglass/ProbioticsAndWomensHealth), a genome-scale metabolic model of Neisseria cinerea. It holds 4 reactions and 5 genes.
The model file names no subsystems; reactions are grouped by the subsystem or pathway that their identifiers have in BiGG, VMH, KEGG or MetaCyc, so a group may be only a fragment of its pathway.
Identifiers like hhg:XM38_017340 are KEGG genes, often of other species, which seem to stand in for this genome's matching genes.

- Propionate + ATP + CoA <=> Propionyl-CoA + ADP + Phosphate in the cytosol. Propanoate:CoA ligase (ADP-forming) (EC 6.2.1.13), encoded by hhg:XM38_017340.
- Phosphate + Propionyl-CoA <=> CoA + Propionyl phosphate in the cytosol. PTAALT-RXN (EC 2.3.1.-, 2.3.1.222, 2.3.1.8), encoded by ncz:NCTC10294_00279.
- ATP + Propionate <=> Propionyl phosphate + ADP in the cytosol. ATP:propanoate phosphotransferase (EC 2.7.2.1, 2.7.2.15), encoded by ncz:NCTC10294_00995 or achr:C2U31_11105.
- cis-2-Methylaconitate + H2O <=> Methylisocitrate in the cytosol. 2-Methylisocitrate Dehydratase (EC 4.2.1.99), encoded by ncz:NCTC10294_01037.